GCA_000024265.1 (dienerlab/2026_strain_course): gamma-resorcylate degradation II
Organism: an organism or community that the file does not name
3 reactions and 1 gene.

1. 3-oxoadipate:NAD+ oxidoreductase, EC 1.3.1.32
   H+ + NADH + Maleylacetate → NAD + 3-Oxoadipate  (cytosol)
   Genes: CP001726_1_1834

2. 3-oxoadipate:NADP+ oxidoreductase, EC 1.3.1.32
   H+ + NADPH + Maleylacetate → NADP + 3-Oxoadipate  (cytosol)
   Genes: CP001726_1_1834

3. maleylacetate reductase, EC 1.3.1.32
   H+ + NADH + 5-Methylmaleylacetate → NAD + 2-Methyl-3-oxoadipate  (cytosol)
   Genes: CP001726_1_1834